Transport in an organism or community that the file does not name (part 2 of 2)
Subsystem of GCF_964245125.1 (pascalaldo/bigg_models_data), a genome-scale metabolic model of an organism or community that the file does not name. It holds 124 reactions and 171 genes.
The model file names no subsystems; reactions are grouped by the subsystem or pathway that their identifiers have in BiGG, VMH, KEGG or MetaCyc, so a group may be only a fragment of its pathway.

- Potassium [extracellular space] <-> Potassium [cytosol]. Potassium transport via uniport (facilitated diffusion), encoded by CLOINNGCF_964245125_00390 or CLOINNGCF_964245125_15925 or (CLOINNGCF_964245125_15915 and CLOINNGCF_964245125_15920). Rhea 29463, 29464; MetaNetX MNXR100950.
- ATP [cytosol] + H2O [cytosol] + L-Leucine [extracellular space] -> ADP [cytosol] + H+ [cytosol] + L-Leucine [cytosol] + Phosphate [cytosol]. L-leucine transport via ABC system, encoded by CLOINNGCF_964245125_13100 or CLOINNGCF_964245125_13105 or CLOINNGCF_964245125_17970 or (CLOINNGCF_964245125_16600 and CLOINNGCF_964245125_16605 and CLOINNGCF_964245125_16610 and CLOINNGCF_964245125_16615 and CLOINNGCF_964245125_16620). Rhea 29807, 29808; MetaNetX MNXR101054.
- L-Leucine [periplasm] + Sodium [periplasm] <-> L-Leucine [cytosol] + Sodium [cytosol]. L-leucine transport in via sodium symport, no gene assigned. Rhea 29263, 29264; MetaNetX MNXR101056.
- H+ [extracellular space] + L-Leucine [extracellular space] -> H+ [cytosol] + L-Leucine [cytosol]. L leucine reversible transport via proton symport, encoded by CLOINNGCF_964245125_11320 or CLOINNGCF_964245125_11345 or (CLOINNGCF_964245125_11315 and CLOINNGCF_964245125_11320). MetaNetX MNXR101055.
- ATP [cytosol] + H2O [cytosol] + Lysine-glutamine-glycine tripeptide [extracellular space] -> ADP [cytosol] + H+ [cytosol] + Lysine-glutamine-glycine tripeptide [cytosol] + Phosphate [cytosol]. Tripeptide transport, no gene assigned.
- ATP [cytosol] + H2O [cytosol] + Maltoheptaose [extracellular space] -> ADP [cytosol] + H+ [cytosol] + Maltoheptaose [cytosol] + Phosphate [cytosol]. MALTHPabc, encoded by CLOINNGCF_964245125_11330. MetaNetX MNXR101352.
- ATP [cytosol] + H2O [cytosol] + Maltohexaose [extracellular space] -> ADP [cytosol] + H+ [cytosol] + Maltohexaose [cytosol] + Phosphate [cytosol]. Maltohexaose transport via ABC system, encoded by CLOINNGCF_964245125_11205. MetaNetX MNXR101353.
- ATP [cytosol] + H2O [cytosol] + Maltotriose [extracellular space] -> ADP [cytosol] + H+ [cytosol] + Maltotriose [cytosol] + Phosphate [cytosol]. Maltotriose transport via ABC system (EC 3.6.3), encoded by CLOINNGCF_964245125_11205. MetaNetX MNXR101358.
- ATP [cytosol] + H2O [cytosol] + Maltose [extracellular space] -> ADP [cytosol] + H+ [cytosol] + Maltose [cytosol] + Phosphate [cytosol]. Maltose transport via ABC system (EC 3.6.3.19), encoded by CLOINNGCF_964245125_11205 or CLOINNGCF_964245125_11220 or CLOINNGCF_964245125_11330 or (CLOINNGCF_964245125_10930 and CLOINNGCF_964245125_10935 and CLOINNGCF_964245125_14580). Rhea 22132, 22133; MetaNetX MNXR101362.
- Maltose [extracellular space] + Phosphoenolpyruvate [cytosol] -> Maltose 6'-phosphate [cytosol] + Pyruvate [cytosol]. Maltose transport via PEP:Pyr PTS, encoded by (CLOINNGCF_964245125_10440 and CLOINNGCF_964245125_19290) or (CLOINNGCF_964245125_01785 and CLOINNGCF_964245125_05165 and CLOINNGCF_964245125_07835) or (CLOINNGCF_964245125_01785 and CLOINNGCF_964245125_07835 and CLOINNGCF_964245125_11865 and CLOINNGCF_964245125_15165). MetaNetX MNXR101363.
- 2 H+ [extracellular space] + L-Lactate [cytosol] + L-Malate [extracellular space] + Sodium [cytosol] -> 2 H+ [cytosol] + L-Lactate [extracellular space] + L-Malate [cytosol] + Sodium [extracellular space]. Malate HNa lactate antiporter, encoded by CLOINNGCF_964245125_11740. MetaNetX MNXR101369.
- L-Malate [extracellular space] + Sodium [extracellular space] -> L-Malate [periplasm] + Sodium [periplasm]. Na+/malate symporter, no gene assigned. MetaNetX MNXR101368.
- D-Mannose [extracellular space] + Phosphoenolpyruvate [cytosol] -> D-Mannose 6-phosphate [cytosol] + Pyruvate [cytosol]. D-mannose transport via PEP:Pyr PTS, encoded by (CLOINNGCF_964245125_05010 and CLOINNGCF_964245125_13030) or (CLOINNGCF_964245125_14490 and CLOINNGCF_964245125_16505) or (CLOINNGCF_964245125_14495 and CLOINNGCF_964245125_16475) or (CLOINNGCF_964245125_01785 and CLOINNGCF_964245125_07160 and CLOINNGCF_964245125_07835) or (CLOINNGCF_964245125_01785 and CLOINNGCF_964245125_07835 and CLOINNGCF_964245125_15175) or (CLOINNGCF_964245125_01785 and CLOINNGCF_964245125_07835 and CLOINNGCF_964245125_15180) or (CLOINNGCF_964245125_01785 and CLOINNGCF_964245125_07835 and CLOINNGCF_964245125_15185) or (CLOINNGCF_964245125_04115 and CLOINNGCF_964245125_19110 and CLOINNGCF_964245125_19115) or (CLOINNGCF_964245125_01785 and CLOINNGCF_964245125_07835 and CLOINNGCF_964245125_11865 and CLOINNGCF_964245125_14495) or (CLOINNGCF_964245125_05970 and CLOINNGCF_964245125_06825 and CLOINNGCF_964245125_18405 and CLOINNGCF_964245125_18965) or (CLOINNGCF_964245125_06420 and CLOINNGCF_964245125_06925 and CLOINNGCF_964245125_07640 and CLOINNGCF_964245125_11825) or (CLOINNGCF_964245125_15080 and CLOINNGCF_964245125_15085 and CLOINNGCF_964245125_15090 and CLOINNGCF_964245125_15100). MetaNetX MNXR101401.
- ATP [cytosol] + H2O [cytosol] + L-Methionine Sulfoxide [extracellular space] -> ADP [cytosol] + H+ [cytosol] + L-Methionine Sulfoxide [cytosol] + Phosphate [cytosol]. L-Methionine S-oxide transport via ABC system, encoded by CLOINNGCF_964245125_04000.
- ATP [cytosol] + H2O [cytosol] + L-methionine-R-sulfoxide [extracellular space] -> ADP [cytosol] + H+ [cytosol] + L-methionine-R-sulfoxide [cytosol] + Phosphate [cytosol]. L-Methionine R-oxide transport via ABC system, encoded by CLOINNGCF_964245125_04000.
- ATP [cytosol] + H2O [cytosol] + L Methionine S oxide [extracellular space] -> ADP [cytosol] + H+ [cytosol] + L Methionine S oxide [cytosol] + Phosphate [cytosol]. L methionine S oxide transport via ABC system, encoded by CLOINNGCF_964245125_04010 or CLOINNGCF_964245125_17970. MetaNetX MNXR101482.
- ATP [cytosol] + H2O [cytosol] + L-Methionine [extracellular space] -> ADP [cytosol] + H+ [cytosol] + L-Methionine [cytosol] + Phosphate [cytosol]. L-methionine transport via ABC system, encoded by CLOINNGCF_964245125_04010 or CLOINNGCF_964245125_07780 or CLOINNGCF_964245125_13100 or CLOINNGCF_964245125_13105 or CLOINNGCF_964245125_17970 or (CLOINNGCF_964245125_04000 and CLOINNGCF_964245125_07780) or (CLOINNGCF_964245125_04005 and CLOINNGCF_964245125_04010). Rhea 29779, 29780; MetaNetX MNXR101489.
- Magnesium [cytosol] <-> Magnesium [extracellular space]. Magnesium transport in/out via permease (no H+), encoded by CLOINNGCF_964245125_01405 or CLOINNGCF_964245125_03250 or CLOINNGCF_964245125_18190 or CLOINNGCF_964245125_18710 or CLOINNGCF_964245125_19770. Rhea 29827, 29828; MetaNetX MNXR101507.
- D-Mannitol [extracellular space] + Phosphoenolpyruvate [cytosol] -> D-Mannitol 1-phosphate [cytosol] + Pyruvate [cytosol]. Mannitol transport via PEP:Pyr PTS, encoded by CLOINNGCF_964245125_18245 or (CLOINNGCF_964245125_01785 and CLOINNGCF_964245125_07835) or (CLOINNGCF_964245125_01785 and CLOINNGCF_964245125_07835 and CLOINNGCF_964245125_18245) or (CLOINNGCF_964245125_01785 and CLOINNGCF_964245125_07835 and CLOINNGCF_964245125_18250). MetaNetX MNXR101677.
- ATP [cytosol] + H2O [cytosol] + Manganese [extracellular space] -> ADP [cytosol] + H+ [cytosol] + Manganese [cytosol] + Phosphate [cytosol]. Manganese transport via ABC system (EC 3.6.3.35), encoded by CLOINNGCF_964245125_05715 or CLOINNGCF_964245125_07965. Rhea 17365, 17366; MetaNetX MNXR101680.
- ATP [cytosol] + H2O [cytosol] + Methanesulfonate [extracellular space] -> ADP [cytosol] + H+ [cytosol] + Methanesulfonate [cytosol] + Phosphate [cytosol]. Methanesulfonate transport via ABC system, encoded by CLOINNGCF_964245125_14990. MetaNetX MNXR101741.
- 2 H+ [extracellular space] + Sodium [cytosol] -> 2 H+ [cytosol] + Sodium [extracellular space]. Sodium proton antiporter (H:NA is 2), encoded by CLOINNGCF_964245125_12050. Rhea 29251, 29252; MetaNetX MNXR101915.
- ATP [cytosol] + H2O [cytosol] + Phosphate [extracellular space] -> ADP [cytosol] + H+ [cytosol] + 2 Phosphate [cytosol]. Phosphate transport via ABC system (EC 3.6.3.27), encoded by CLOINNGCF_964245125_01960 or CLOINNGCF_964245125_06725 or CLOINNGCF_964245125_09540 or CLOINNGCF_964245125_09545 or CLOINNGCF_964245125_09550 or (CLOINNGCF_964245125_09540 and CLOINNGCF_964245125_09555). Rhea 24440, 24441; MetaNetX MNXR102870.
- ATP [cytosol] + H2O [cytosol] + Proline-histidine-glutamine tripeptide [extracellular space] -> ADP [cytosol] + H+ [cytosol] + Phosphate [cytosol] + Proline-histidine-glutamine tripeptide [cytosol]. Tripeptide Opp3 transport, encoded by CLOINNGCF_964245125_16580.
- ATP [cytosol] + H2O [cytosol] + L-Proline [extracellular space] -> ADP [cytosol] + H+ [cytosol] + Phosphate [cytosol] + L-Proline [cytosol]. L-proline transport via ABC system, encoded by CLOINNGCF_964245125_06090 or CLOINNGCF_964245125_13100 or CLOINNGCF_964245125_13105 or CLOINNGCF_964245125_17970 or (CLOINNGCF_964245125_06100 and CLOINNGCF_964245125_07365). Rhea 29815, 29816; MetaNetX MNXR103210.
- ATP [cytosol] + H2O [cytosol] + Putrescine [extracellular space] -> ADP [cytosol] + H+ [cytosol] + Phosphate [cytosol] + Putrescine [cytosol]. Putrescine transport via ABC system (EC 3.6.3.31), encoded by CLOINNGCF_964245125_00330 or CLOINNGCF_964245125_11675 or (CLOINNGCF_964245125_11580 and CLOINNGCF_964245125_19900) or (CLOINNGCF_964245125_11675 and CLOINNGCF_964245125_19900) or (CLOINNGCF_964245125_19890 and CLOINNGCF_964245125_19895 and CLOINNGCF_964245125_19900). Rhea 29995, 29996; MetaNetX MNXR103338.
- H+ [extracellular space] + Riboflavin C17H20N4O6 [extracellular space] -> H+ [cytosol] + Riboflavin C17H20N4O6 [cytosol]. Riboflavin transport in via proton symport, encoded by CLOINNGCF_964245125_19830 or (CLOINNGCF_964245125_11630 and CLOINNGCF_964245125_11635 and CLOINNGCF_964245125_11640). MetaNetX MNXR104030.
- Phosphoenolpyruvate [cytosol] + Salicin [extracellular space] -> Pyruvate [cytosol] + Salicin 6-phosphate [cytosol]. Salicin transport via PEP:Pyr PTS, encoded by CLOINNGCF_964245125_19290 or (CLOINNGCF_964245125_01785 and CLOINNGCF_964245125_07835) or (CLOINNGCF_964245125_01785 and CLOINNGCF_964245125_07835 and CLOINNGCF_964245125_11610). MetaNetX MNXR104266.
- ATP [cytosol] + H2O [cytosol] + Serine-glutamine-glycine tripeptide [extracellular space] -> ADP [cytosol] + H+ [cytosol] + Phosphate [cytosol] + Serine-glutamine-glycine tripeptide [cytosol]. Tripeptide transport, encoded by CLOINNGCF_964245125_16580.
- ATP [cytosol] + H2O [cytosol] + Iron bound extracellular staphyloferrin A [extracellular space] -> ADP [cytosol] + Fe2+ [cytosol] + H+ [cytosol] + Phosphate [cytosol] + Staphyloferrin A [cytosol]. Siderophore Mediated Iron Acquisition: Staphyloferrin B transport via ABC, encoded by CLOINNGCF_964245125_08925.
- ATP [cytosol] + H2O [cytosol] + Staphyloferrin A [cytosol] -> ADP [cytosol] + H+ [cytosol] + Phosphate [cytosol] + Staphyloferrin A [extracellular space]. Siderophore Mediated Iron Acquisition: Staphyloferrin A export, encoded by CLOINNGCF_964245125_08925.
- Staphyloferrin A [cytosol] -> Staphyloferrin A [extracellular space]. STFRNAt, encoded by CLOINNGCF_964245125_19865.
- H+ [extracellular space] + Sulfate [extracellular space] -> H+ [cytosol] + Sulfate [cytosol]. Sulfate transport in via proton symport, encoded by CLOINNGCF_964245125_15940. Rhea 28574, 28575; MetaNetX MNXR104466.
- ATP [cytosol] + H2O [cytosol] + Spermidine [extracellular space] -> ADP [cytosol] + H+ [cytosol] + Phosphate [cytosol] + Spermidine [cytosol]. Spermidine transport via ABC system (EC 3.6.3.31), encoded by CLOINNGCF_964245125_00330 or CLOINNGCF_964245125_19890 or CLOINNGCF_964245125_19900 or (CLOINNGCF_964245125_11580 and CLOINNGCF_964245125_19900) or (CLOINNGCF_964245125_11675 and CLOINNGCF_964245125_19900). Rhea 29999, 30000; MetaNetX MNXR104494.
- Phosphoenolpyruvate [cytosol] + Sucrose [extracellular space] -> Pyruvate [cytosol] + Sucrose 6-phosphate [cytosol]. Sucrose transport via PEP:Pyr PTS, encoded by (CLOINNGCF_964245125_01785 and CLOINNGCF_964245125_07835) or (CLOINNGCF_964245125_01785 and CLOINNGCF_964245125_07835 and CLOINNGCF_964245125_18360). MetaNetX MNXR104643.
- ATP [cytosol] + H2O [cytosol] + Sulfate [extracellular space] -> ADP [cytosol] + H+ [cytosol] + Phosphate [cytosol] + Sulfate [cytosol]. Sulfate transport via ABC system (EC 3.6.3.25), encoded by CLOINNGCF_964245125_00330 or CLOINNGCF_964245125_11675 or CLOINNGCF_964245125_19030. Rhea 10192, 10193; MetaNetX MNXR104655.
- Sulfur [extracellular space] <-> Sulfur [cytosol]. Sulfur diffusion, spontaneous (no gene). MetaNetX MNXR138845.
- Phosphoenolpyruvate [cytosol] + Trehalose [extracellular space] -> Pyruvate [cytosol] + Alpha,alpha'-Trehalose 6-phosphate [cytosol]. Trehalose transport via PEP:Pyr PTS (EC 2.7.1.69), encoded by CLOINNGCF_964245125_01785 and CLOINNGCF_964245125_07835. MetaNetX MNXR104931.
- H+ [extracellular space] + Uracil [extracellular space] -> H+ [cytosol] + Uracil [cytosol]. Uracil transport in via proton symport, encoded by CLOINNGCF_964245125_16275. Rhea 29239, 29240; MetaNetX MNXR105148.
- ATP [cytosol] + H2O [cytosol] + L-Valine [extracellular space] -> ADP [cytosol] + H+ [cytosol] + Phosphate [cytosol] + L-Valine [cytosol]. L-valine transport via ABC system, encoded by CLOINNGCF_964245125_13100 or CLOINNGCF_964245125_13105 or CLOINNGCF_964245125_17970 or (CLOINNGCF_964245125_16600 and CLOINNGCF_964245125_16605 and CLOINNGCF_964245125_16610 and CLOINNGCF_964245125_16615 and CLOINNGCF_964245125_16620). Rhea 29803, 29804; MetaNetX MNXR105187.
- H+ [extracellular space] + L-Valine [extracellular space] -> H+ [cytosol] + L-Valine [cytosol]. L valine reversible transport via proton symport, encoded by CLOINNGCF_964245125_11320 or CLOINNGCF_964245125_11345 or (CLOINNGCF_964245125_11315 and CLOINNGCF_964245125_11320). MetaNetX MNXR105188.
- H+ [extracellular space] + Xanthine [extracellular space] -> H+ [cytosol] + Xanthine [cytosol]. Xanthine transport in via proton symport, encoded by CLOINNGCF_964245125_05695. Rhea 29663, 29664; MetaNetX MNXR105227.
- ATP [cytosol] + H2O [cytosol] + D-Xylose [extracellular space] -> ADP [cytosol] + H+ [cytosol] + Phosphate [cytosol] + D-Xylose [cytosol]. D-xylose transport via ABC system, encoded by (CLOINNGCF_964245125_08535 and CLOINNGCF_964245125_08545) or (CLOINNGCF_964245125_01795 and CLOINNGCF_964245125_01800 and CLOINNGCF_964245125_01805). Rhea 29899, 29900; MetaNetX MNXR105268.
- H+ [extracellular space] + D-Xylose [extracellular space] -> H+ [cytosol] + D-Xylose [cytosol]. D-xylose transport in via proton symport, encoded by CLOINNGCF_964245125_11225. Rhea 28959, 28960; MetaNetX MNXR105271.
- ATP [cytosol] + H2O [cytosol] + Zinc [extracellular space] -> ADP [cytosol] + H+ [cytosol] + Phosphate [cytosol] + Zinc [cytosol]. Zinc transport via ABC system (EC 3.6.3.5), encoded by CLOINNGCF_964245125_01370 or CLOINNGCF_964245125_01730 or CLOINNGCF_964245125_01845 or CLOINNGCF_964245125_03890 or CLOINNGCF_964245125_18210 or (CLOINNGCF_964245125_01815 and CLOINNGCF_964245125_18210) or (CLOINNGCF_964245125_03890 and CLOINNGCF_964245125_09710). Rhea 29795, 29796; MetaNetX MNXR105281.
- Folate [extracellular space] -> Folate [cytosol]. Facilitated diffusion, encoded by CLOINNGCF_964245125_11630 and CLOINNGCF_964245125_11635 and CLOINNGCF_964245125_11640. MetaNetX MNXR105408.
- R Acetoin [extracellular space] + ATP [cytosol] + H2O [cytosol] -> R Acetoin [cytosol] + ADP [cytosol] + H+ [cytosol] + Phosphate [cytosol]. Acetoin transport via ABC system, encoded by CLOINNGCF_964245125_03170 or (CLOINNGCF_964245125_05200 and CLOINNGCF_964245125_19075 and CLOINNGCF_964245125_19500). MetaNetX MNXR95424.
- R Acetoin [cytosol] + ATP [cytosol] + H2O [cytosol] -> R Acetoin [extracellular space] + ADP [cytosol] + H+ [cytosol] + Phosphate [cytosol]. Acetoin efflux  via ABC system, encoded by CLOINNGCF_964245125_05200 and CLOINNGCF_964245125_19075 and CLOINNGCF_964245125_19500. MetaNetX MNXR95425.
- ATP [cytosol] + Choline [extracellular space] + H2O [cytosol] -> ADP [cytosol] + Choline [cytosol] + H+ [cytosol] + Phosphate [cytosol]. Choline transport via ABC system, encoded by CLOINNGCF_964245125_01000 or CLOINNGCF_964245125_06090 or (CLOINNGCF_964245125_01000 and CLOINNGCF_964245125_06095) or (CLOINNGCF_964245125_03490 and CLOINNGCF_964245125_06095) or (CLOINNGCF_964245125_06090 and CLOINNGCF_964245125_13745 and CLOINNGCF_964245125_13750). Rhea 38715, 38716; MetaNetX MNXR96691.
- ATP [cytosol] + Choline [cytosol] + H2O [cytosol] -> ADP [cytosol] + Choline [extracellular space] + H+ [cytosol] + Phosphate [cytosol]. T00114b, no gene assigned.
- Co2+ [cytosol] <-> Co2+ [extracellular space]. Cobalt (Co+2) transport via diffusion (extracellular to cytoplasm), encoded by CLOINNGCF_964245125_01405 or CLOINNGCF_964245125_18190 or CLOINNGCF_964245125_19770. Rhea 28578, 28579; MetaNetX MNXR96821.
- ATP [cytosol] + Co2+ [extracellular space] + H2O [cytosol] -> ADP [cytosol] + Co2+ [cytosol] + H+ [cytosol] + Phosphate [cytosol]. Cobalt transport via ABC system, encoded by (CLOINNGCF_964245125_01815 and CLOINNGCF_964245125_18210) or (CLOINNGCF_964245125_02365 and CLOINNGCF_964245125_02370) or (CLOINNGCF_964245125_11630 and CLOINNGCF_964245125_11635 and CLOINNGCF_964245125_11640). Rhea 32779, 32780; MetaNetX MNXR96862.
- ATP [cytosol] + Copper [extracellular space] + H2O [cytosol] -> ADP [cytosol] + Copper [cytosol] + H+ [cytosol] + Phosphate [cytosol]. Copper transport via ABC system (EC 3.6.3.4), encoded by CLOINNGCF_964245125_11080 or CLOINNGCF_964245125_15220. Rhea 10376, 10377; MetaNetX MNXR96952.
- ATP [cytosol] + Copper [cytosol] + H2O [cytosol] -> ADP [cytosol] + Copper [extracellular space] + H+ [cytosol] + Phosphate [cytosol]. Copper export via ATPase (EC 3.6.3.4), encoded by CLOINNGCF_964245125_00260 or CLOINNGCF_964245125_15220. Rhea 10376, 10377; MetaNetX MNXR96950.
- ATP [cytosol] + H2O [cytosol] + D-Methionine [extracellular space] -> ADP [cytosol] + H+ [cytosol] + D-Methionine [cytosol] + Phosphate [cytosol]. D-methionine transport via ABC system, encoded by CLOINNGCF_964245125_04010 or CLOINNGCF_964245125_07780 or CLOINNGCF_964245125_17970 or (CLOINNGCF_964245125_04000 and CLOINNGCF_964245125_07765) or (CLOINNGCF_964245125_04000 and CLOINNGCF_964245125_07780) or (CLOINNGCF_964245125_04005 and CLOINNGCF_964245125_04010). Rhea 29767, 29768; MetaNetX MNXR101472.
- H+ [extracellular space] + D-Methionine [cytosol] -> H+ [cytosol] + D-Methionine [extracellular space]. Methionine antiporter, encoded by CLOINNGCF_964245125_07720.
- ATP [cytosol] + H2O [cytosol] + Nickel [extracellular space] -> ADP [cytosol] + H+ [cytosol] + Nickel [cytosol] + Phosphate [cytosol]. Nickel transport via ABC system (EC 3.6.3.24), encoded by CLOINNGCF_964245125_01730 or CLOINNGCF_964245125_07765 or CLOINNGCF_964245125_18210 or (CLOINNGCF_964245125_01815 and CLOINNGCF_964245125_18210). Rhea 15557, 15558; MetaNetX MNXR101959.
- Nickel [cytosol] <-> Nickel [extracellular space]. Nickel transport in/out via permease(noH+), encoded by CLOINNGCF_964245125_19770. Rhea 29831, 29832; MetaNetX MNXR101958.
- ATP [cytosol] + H2O [cytosol] + D-Ribose [extracellular space] -> ADP [cytosol] + H+ [cytosol] + Phosphate [cytosol] + D-Ribose [cytosol]. D-ribose transport via ABC system (EC 3.6.3.17), encoded by CLOINNGCF_964245125_08535 or CLOINNGCF_964245125_09710 or CLOINNGCF_964245125_11330 or (CLOINNGCF_964245125_08535 and CLOINNGCF_964245125_08540) or (CLOINNGCF_964245125_08535 and CLOINNGCF_964245125_14565) or (CLOINNGCF_964245125_08535 and CLOINNGCF_964245125_08545 and CLOINNGCF_964245125_14565) or (CLOINNGCF_964245125_10930 and CLOINNGCF_964245125_10935 and CLOINNGCF_964245125_14580). Rhea 29903, 29904; MetaNetX MNXR104034.
- ATP [cytosol] + H2O [cytosol] + D-Ribose [cytosol] -> ADP [cytosol] + H+ [cytosol] + Phosphate [cytosol] + D-Ribose [extracellular space]. D ribose transport out via ABC system, encoded by CLOINNGCF_964245125_08535 and CLOINNGCF_964245125_14565. Rhea 29903, 29904; MetaNetX MNXR104035.
Boundary reactions, extracellular space, both ways: 4-Hydroxy-benzyl alcohol; Coenzyme A; Chloride.